AGORA2 Salmonella enterica subsp enterica serovar Agona str 59 F 08: Sulfur metabolism
Organism: Salmonella enterica subsp enterica serovar Agona str 59 F 08
12 reactions and 20 genes.

- S-Alkyl-L-cysteine S-oxide <-> 2-aminoacrylic acid + Alkyl sulfenate in the cytosol. S-Alkyl-L-cysteine S-oxide alkyl-sulfenate-lyase, encoded by WP_000130270.1 or SA59_RS11420.
- 2 Aryl thiol + Hydroperoxide <-> Water + alcohol + Oxidized thiol-containing reductant (R-S-S-R) in the cytosol. thiol-containing-reductant:hydroperoxide oxidoreductase, encoded by WP_001068686.1 or WP_000152297.1.
- Acetoacetate + Coenzyme M + Nicotinamide adenine dinucleotide phosphate <-> Carbon dioxide + Nicotinamide adenine dinucleotide phosphate - reduced + 2-(2-Oxopropylthio)ethanesulfonate in the cytosol. 2-mercaptoethanesulfonate,acetoacetate:NADP+ oxidoreductase, encoded by WP_000537407.1.
- Water + S-Methyl-3-phospho-1-thio-D-glycerate <-> proton + S-Methyl-1-thio-D-glycerate + hydrogenphosphate in the cytosol. S-Methyl-3-phospho-1-thio-D-glycerate phosphohydrolase, encoded by WP_000359652.1 or SA59_RS27600.
- hydrogenphosphate + Sulfoacetaldehyde -> Acetyl phosphate + proton + Sulfite in the cytosol. Sulfoacetaldehyde acetyltransferase (EC 2.3.3.15), encoded by WP_000132749.1 or SA59_RS08335.
- 5 proton + 3 Nicotinamide adenine dinucleotide phosphate - reduced + Sulfite -> 3 Water + Hydrogen sulfide + 3 Nicotinamide adenine dinucleotide phosphate in the cytosol. sulfite reductase (NADPH2) (EC 1.8.1.2), encoded by 1265631.3.783_14.peg or 1265631.3.784_15.peg.
- 2 Reduced glutathione + thiosulfate(2-) <-> Oxidized glutathione + Hydrogen sulfide + Sulfite in the cytosol. Thiosulfate thiol sulfurtransferase, encoded by WP_000143862.1.
- hydrogen cyanide + thiosulfate(2-) <-> proton + Sulfite + thiocyanate in the cytosol. Thiosulfate Sulfurtransferase (EC 2.8.1.1), encoded by SA59_RS14695.
- ATP + GTP + Water + sulfate -> 5-adenylyl sulfate(2-) + GDP + hydrogenphosphate + Diphosphate in the cytosol. Sulfate adenyltransferase (EC 2.7.7.4), encoded by (WP_000372384.1 or SA59_RS10295) and SA59_RS10290.
- alpha-D-Glucosyl-1,6-alpha-D-glucosyl-1,6-alpha-D-glucosyl-1,3-1-O- alkyl-2-O-acylglycerol + Phosphoadenosine phosphosulfate <-> 6-Sulfo-alpha-D-glucosyl-1,6-alpha-D-glucosyl-1,6-alpha-D-glucosyl- 1,3-1-O-alkyl-2-O-acylglycerol + proton + adenosine 3,5-bismonophosphate(4-) in the cytosol. 3-Phosphoadenylylsulfate:triglucosyl-1-O-alkyl-2-O-acylglycerol 6-sulfotransferase, encoded by WP_000460265.1 or WP_000899638.1.
- Water + Phosphoadenosine phosphosulfate + Reduced thioredoxin -> AMP + 2 proton + hydrogenphosphate + Sulfite + Oxidized thioredoxin in the cytosol. AMP,sulfite:thioredoxin-disulfide oxidoreductase(adenosine-5-phosphosulfate-forming) (EC 1.8.4.10), encoded by unknown gene and SA59_RS10350.
- proton + Nicotinamide adenine dinucleotide phosphate - reduced + Oxidized thioredoxin <-> Nicotinamide adenine dinucleotide phosphate + Reduced thioredoxin in the cytosol. Thioredoxin reductase (EC 1.8.1.9), encoded by SA59_RS23045.

Genes: WP_000130270.1, SA59_RS11420, WP_001068686.1, WP_000152297.1, WP_000537407.1, WP_000359652.1, SA59_RS27600, SA59_RS10350, WP_000132749.1, SA59_RS08335, WP_000372384.1, SA59_RS10295, SA59_RS10290, 1265631.3.783_14.peg, 1265631.3.784_15.peg, WP_000460265.1, WP_000899638.1, SA59_RS14695, SA59_RS23045, WP_000143862.1